Mergem of CHO translated to metanetx (mergem v1.1.0) (natJimenez/eukaryo_methods): 8-oxo-(d)GTP detoxification I
Organism: an organism or community that the file does not name
4 reactions and 2 genes.

reaction | equation | compartment | EC | gene rule | PMID
RXN-11409 | GTP + 2 hydroxyl radical -> 8-oxo-GTP + H2O | cytosol | - | - | -
RXN-11397 | 8-oxo-GTP + H2O -> H+ + 8-oxo-GMP + diphosphate | cytosol | - | - | -
RXN-11410 | dGTP + 2 hydroxyl radical -> 8-oxo-dGTP + H2O | cytosol | - | - | -
8-oxo-dGTP diphosphatase | 8-oxo-dGTP + H2O -> H+ + 8-oxo-dGMP + diphosphate | cytosol | - | gp_EGV__NINE____FIVE____EIGHT____ZERO____ZERO______FOUR____SIX______ONE__ or gp_EGV__NINE____SEVEN____ONE____THREE____FOUR______FOUR____SIX______ONE__ | -